AGORA2 Pseudomonas aeruginosa DQ8: Pentose phosphate pathway
Organism: Pseudomonas aeruginosa DQ8
22 reactions and 28 genes.
Reactions are grouped by the subsystem they have in other AGORA2 strains.

1. Deoxyribokinase, EC 2.7.1.15
   ATP + 2-deoxy-D-ribose -> 2-deoxy-D-ribose 5-phosphate(2-) + ADP + H+  (cytoplasm)
   Genes: WP_003450278.1 or B350_RS0128200
   Rhea 30874; KEGG R02750; MetaNetX MNXR97781

2. Sedoheptulose 1,7-bisphosphate D-glyceraldehyde-3-phosphate-lyase, EC 4.1.2.13
   Sedoheptulose 1,7-bisphosphate <-> Dihydroxyacetone phosphate + D-Erythrose 4-phosphate  (cytoplasm)
   Genes: B350_RS0112960
   MetaNetX MNXR2186

3. Transaldolase, EC 2.2.1.2
   Glyceraldehyde 3-phosphate + Sedoheptulose 7-phosphate <-> D-Erythrose 4-phosphate + D-Fructose 6-phosphate  (cytoplasm)
   Genes: 1211113.3.5851_41.peg
   KEGG R01827; MetaNetX MNXR104715

4. Transketolase, EC 2.2.1.1
   D-Erythrose 4-phosphate + D-xylulose 5-phosphate(2-) <-> D-Fructose 6-phosphate + Glyceraldehyde 3-phosphate  (cytoplasm)
   Genes: 1211113.3.2531_42.peg
   KEGG R01830; MetaNetX MNXR104869

5. D-xylulose-5-phosphate:thiamin diphosphate glycolaldehydetransferase
   H+ + Thiamine diphosphate + D-xylulose 5-phosphate(2-) <-> alpha,beta-Dihydroxyethyl-ThDP + Glyceraldehyde 3-phosphate  (cytoplasm)
   Genes: WP_019395805.1

6. Transketolase, EC 2.2.1.1
   alpha-D-Ribose 5-phosphate + D-xylulose 5-phosphate(2-) <-> Glyceraldehyde 3-phosphate + Sedoheptulose 7-phosphate  (cytoplasm)
   Genes: 1211113.3.2531_42.peg
   MetaNetX MNXR104868

7. glucose 6-phosphate dehydrogenase
   D-Glucose 6-phosphate + NADP+ -> 6-phospho-D-glucono-1,5-lactone + H+ + NADPH  (cytoplasm)
   Genes: B350_RS0106305 or WP_003096859.1 or WP_003113442.1 or B350_RS0114165

8. 6-Phosphogluconolactonase, EC 3.1.1.31
   6-phospho-D-glucono-1,5-lactone + H2O -> 6-Phospho-D-gluconate + H+  (cytoplasm)
   Genes: 1211113.3.1240_31.peg
   Rhea 12559; KEGG R02035; MetaNetX MNXR102539

9. 6-phosphogluconate dehydratase, EC 4.2.1.12
   6-Phospho-D-gluconate -> 2-Dehydro-3-deoxy-D-gluconate 6-phosphate + H2O  (cytoplasm)
   Genes: 1211113.3.6096_2.peg
   MetaNetX MNXR1874

10. 2-dehydro-3-deoxy-phosphogluconate aldolase, EC 4.1.2.14
   2-Dehydro-3-deoxy-D-gluconate 6-phosphate -> Glyceraldehyde 3-phosphate + Pyruvate  (cytoplasm)

11. Glucose dehydrogenase (ubiquinone-8 as acceptor), periplasmatic
   D-glucose [periplasm] + H2O [periplasm] + Ubiquinone-8 [cytoplasm] -> D-gluconate [periplasm] + H+ [periplasm] + Ubiquinol-8 [cytoplasm]

12. beta-D-Glucose:quinone 1-oxoreductase (menaquinone)
   beta D-glucose + Menaquinone 8 <-> Gluconolactone + Menaquinol 8  (cytoplasm)
   Genes: 1211113.3.5673_17.peg

13. D-Glucono-1,5-lactone lactonohydrolase, EC 3.1.1.17
   Gluconolactone + H2O <-> D-gluconate + H+  (cytoplasm)
   Genes: WP_003082649.1
   MetaNetX MNXR5689

14. gluconate 2-dehydrogenase (acceptor), EC 1.1.99.3
   FAD + D-gluconate -> 2-Dehydro-D-gluconate + FADH2  (cytoplasm)
   Genes: B350_RS0129265 or B350_RS0129260 or B350_RS0129270
   MetaNetX MNXR82947

15. gluconokinase, EC 2.7.1.12
   ATP + D-gluconate -> 6-Phospho-D-gluconate + ADP + H+  (cytoplasm)
   Genes: WP_003107130.1 or B350_RS0106370 or WP_003107130.1 or B350_RS0106370
   Rhea 19436; KEGG R01737; MetaNetX MNXR100390

16. beta-D-Glucose:quinone 1-oxoreductase (ubiquinone), irreversible
   beta D-glucose + Ubiquinone-8 -> Gluconolactone + Ubiquinol-8  (cytoplasm)
   Genes: 1211113.3.5673_17.peg

17. Ribokinase, EC 2.7.1.15
   ATP + D-ribose -> ADP + H+ + alpha-D-Ribose 5-phosphate  (cytoplasm)
   Genes: B350_RS0128200 or WP_003450278.1
   MetaNetX MNXR103431

18. Phosphoribosylpyrophosphate Synthetase, EC 2.7.6.1
   ATP + alpha-D-Ribose 5-phosphate <-> AMP + H+ + 5-Phospho-alpha-D-ribose 1-diphosphate  (cytoplasm)
   Genes: WP_003099281.1 or B350_RS0101865
   MetaNetX MNXR103215

19. Ribose-5-Phosphate Isomerase, EC 5.3.1.6
   alpha-D-Ribose 5-phosphate <-> D-ribulose 5-phosphate(2-)  (cytoplasm)
   Genes: 1211113.3.3205_39.peg
   MetaNetX MNXR104084

20. Ribulose 5-Phosphate 3-Epimerase, EC 5.1.3.1
   D-ribulose 5-phosphate(2-) <-> D-xylulose 5-phosphate(2-)  (cytoplasm)
   Genes: B350_RS0112695 or WP_003085122.1 or B350_RS0119590 or WP_003105520.1
   KEGG R01529; MetaNetX MNXR104083

21. D-Xylulose 5-phosphate D-glyceraldehyde-3-phosphate-lyase, EC 4.1.2.22
   phosphate + D-xylulose 5-phosphate(2-) -> Acetyl phosphate + Glyceraldehyde 3-phosphate + H2O  (cytoplasm)
   Genes: B350_RS0125415
   MetaNetX MNXR79509

22. Xylulokinase, EC 2.7.1.17
   ATP + D-xylulose -> ADP + H+ + D-xylulose 5-phosphate(2-)  (cytoplasm)
   Genes: B350_RS0103025
   KEGG R01639; MetaNetX MNXR105255

Genes: B350_RS0129265, B350_RS0129260, B350_RS0129270, WP_003450278.1, B350_RS0128200, 1211113.3.6096_2.peg, B350_RS0112960, WP_003082649.1, B350_RS0106305, WP_003096859.1, WP_003113442.1, B350_RS0114165, WP_003107130.1, B350_RS0106370, 1211113.3.5673_17.peg, 1211113.3.1240_31.peg, WP_003099281.1, B350_RS0101865, B350_RS0112695, WP_003085122.1, B350_RS0119590, WP_003105520.1, 1211113.3.3205_39.peg, 1211113.3.5851_41.peg, WP_019395805.1, 1211113.3.2531_42.peg, B350_RS0125415, B350_RS0103025